Gut microbiome atlas model msp_0481: Reactions with no subsystem (part 3 of 3)
Organism: Ruminococcus sp. CAG:579 (metagenomic species pangenome msp_0481)
446 reactions.

305. diacylglycerol kinase (n-C18:0) (rxn08299), EC 2.7.1.107
   ATP + 1,2-Diacyl-sn-glycerol dioctadecanoyl → ADP + 1,2-dioctadecanoyl-sn-glycerol 3-phosphate  (cytosol)

306. diacylglycerol kinase (n-C18:1) (rxn08300), EC 2.7.1.107
   ATP + 1,2-Diacyl-sn-glycerol dioctadec-11-enoyl → ADP + 1,2-dioctadec-11-enoyl-sn-glycerol 3-phosphate  (cytosol)

307. enoyl-[acyl-carrier-protein] reductase (NADH) (n-C12:1) (rxn08386), EC 1.3.1.9
   NADH + H+ + trans-3-cis-5-dodecenoyl-[acyl-carrier protein] → NAD + cis-dodec-5-enoyl-[acyl-carrier protein]  (cytosol)

308. enoyl-[acyl-carrier-protein] reductase (NADH) (n-C14:1) (rxn08390), EC 1.3.1.9
   NADH + H+ + trans-3-cis-7-myristoleoyl-[acyl-carrier protein] → NAD + Tetradecenoyl-ACP  (cytosol)

309. enoyl-[acyl-carrier-protein] reductase (NADH) (n-C16:1) (rxn08394), EC 1.3.1.9
   NADH + H+ + trans-3-cis-9-palmitoleoyl-[acyl-carrier protein] → NAD + Hexadecenoyl-ACP  (cytosol)

310. enoyl-[acyl-carrier-protein] reductase (NADH) (n-C18:0) (rxn08396), EC 1.3.1.9
   NADH + H+ + trans-octadec-2-enoyl-[acyl-carrier protein] → NAD + Octadecanoyl-ACP  (cytosol)

311. enoyl-[acyl-carrier-protein] reductase (NADH) (n-C18:1) (rxn08398), EC 1.3.1.9
   NADH + H+ + trans-3-cis-11-vacceoyl-[acyl-carrier protein] → NAD + Octadecenoyl-ACP  (cytosol)

312. 3-hydroxyacyl-CoA dehydratase (3-hydroxyoctadecanoyl-CoA) (rxn08413), EC 4.2.1.17
   H2O + (2E)-Octadecenoyl-CoA → (S)-3-Hydroxyoctadecanoyl-CoA  (cytosol)

313. fatty-acid-CoA ligase (decanoate transport via vectoral Co-A coupling) (rxn08448), EC 6.2.1.3
   ATP + CoA + H+ + Decanoate → PPi + AMP + Decanoyl-CoA  (cytosol)

314. fatty-acid-CoA ligase (hexanoate transport via vectoral Co-A coupling) (rxn08456), EC 6.2.1.3
   ATP + CoA + H+ + Hexanoate → PPi + AMP + Hexanoyl-CoA  (cytosol)

315. fatty-acid-CoA ligase (octanoate transport via vectoral Co-A coupling) (rxn08457), EC 6.2.1.3
   ATP + CoA + H+ + octanoate → PPi + AMP + Octanoyl-CoA  (cytosol)

316. Glycerophosphodiester phosphodiesterase (Glycerophosphoserine) (rxn08668), EC 3.1.4.46
   H2O + Glycerophosphoserine → L-Serine + Glycerol-3-phosphate  (cytosol)

317. Phosphatidylserine syntase (Ecoli) (rxn10111), EC 2.7.8.8
   L-Serine + CDP-diacylglycerol → CMP + phosphatidylserine (Ecoli)  (cytosol)

318. Phosphatidylserine decarboxylase (Ecoli) (rxn10110), EC 4.1.1.65
   H+ + phosphatidylserine (Ecoli) → CO2 + Phosphatidylethanolamine (Ecoli)  (cytosol)

319. Lysophospholipase L1 (2-acylglycerophosphoethanolamine, n-C12:0) (periplasm) (rxn08803), EC 3.1.1.5
   H2O + 1-Acyl-sn-glycero-3-phosphoethanolamine dodecanoyl → H+ + Glycerophosphoethanolamine + ddca  (cytosol)

320. Lysophospholipase L1 (2-acylglycerophosphoethanolamine, n-C14:0) (periplasm) (rxn08804), EC 3.1.1.5
   H2O + 1-Acyl-sn-glycero-3-phosphoethanolamine tetradecanoyl → H+ + Glycerophosphoethanolamine + Myristic acid  (cytosol)

321. Lysophospholipase L1 (2-acylglycerophosphoethanolamine, n-C14:1) (periplasm) (rxn08805), EC 3.1.1.5
   H2O + 1-Acyl-sn-glycero-3-phosphoethanolamine tetradec-7-enoyl → H+ + Glycerophosphoethanolamine + tetradecenoate  (cytosol)

322. Lysophospholipase L1 (2-acylglycerophosphoethanolamine, n-C16:0) (periplasm) (rxn08806), EC 3.1.1.5
   H2O + 1-Acyl-sn-glycero-3-phosphoethanolamine hexadecanoyl → H+ + Palmitate + Glycerophosphoethanolamine  (cytosol)

323. Lysophospholipase L1 (2-acylglycerophosphoethanolamine, n-C16:1) (periplasm) (rxn08807), EC 3.1.1.5
   H2O + 1-Acyl-sn-glycero-3-phosphoethanolamine hexadec-9-enoyl → H+ + Glycerophosphoethanolamine + hexadecenoate  (cytosol)

324. Lysophospholipase L1 (2-acylglycerophosphoethanolamine, n-C18:0) (periplasm) (rxn08808), EC 3.1.1.5
   H2O + H+ + L-2-Lysophosphatidylethanolamine → Glycerophosphoethanolamine + ocdca  (cytosol)

325. Lysophospholipase L1 (2-acylglycerophosphoethanolamine, n-C18:1) (periplasm) (rxn08809), EC 3.1.1.5
   H2O + L-2-Lysophosphatidylethanolamine → H+ + Glycerophosphoethanolamine + octadecenoate  (cytosol)

326. Lysophospholipase L1 (2-acylglycerophosphoglycerol, n-C12:0) (periplasm) (rxn08810), EC 3.1.1.5
   H2O + 1-Acyl-sn-glycero-3-phosphoglycerol dodecanoyl → H+ + ddca + Glycerophosphoglycerol  (cytosol)

327. Glycerophosphodiester phosphodiesterase (Glycerophosphoglycerol) (rxn08669), EC 3.1.4.46
   H2O + Glycerophosphoglycerol → Glycerol-3-phosphate + Glycerol  (cytosol)

328. Lysophospholipase L1 (2-acylglycerophosphoglycerol, n-C14:0) (periplasm) (rxn08811), EC 3.1.1.5
   H2O + 1-Acyl-sn-glycero-3-phosphoglycerol tetradecanoyl → H+ + Glycerophosphoglycerol + Myristic acid  (cytosol)

329. Lysophospholipase L1 (2-acylglycerophosphoglycerol, n-C14:1) (periplasm) (rxn08812), EC 3.1.1.5
   H2O + 1-Acyl-sn-glycero-3-phosphoglycerol tetradec-7-enoyl → H+ + Glycerophosphoglycerol + tetradecenoate  (cytosol)

330. Lysophospholipase L1 (2-acylglycerophosphoglycerol, n-C16:0) (periplasm) (rxn08813), EC 3.1.1.5
   H2O + 1-Acyl-sn-glycero-3-phosphoglycerol hexadecanoyl → H+ + Palmitate + Glycerophosphoglycerol  (cytosol)

331. Lysophospholipase L1 (2-acylglycerophosphoglycerol, n-C16:1) (periplasm) (rxn08814), EC 3.1.1.5
   H2O + 1-Acyl-sn-glycero-3-phosphoglycerol hexadec-9-enoyl → H+ + Glycerophosphoglycerol + hexadecenoate  (cytosol)

332. Lysophospholipase L1 (2-acylglycerophosphoglycerol, n-C18:0) (periplasm) (rxn08815), EC 3.1.1.5
   H2O + 1-Acyl-sn-glycero-3-phosphoglycerol octadecanoyl → H+ + ocdca + Glycerophosphoglycerol  (cytosol)

333. Lysophospholipase L1 (2-acylglycerophosphoglycerol, n-C18:1) (periplasm) (rxn08816), EC 3.1.1.5
   H2O + 1-Acyl-sn-glycero-3-phosphoglycerol octadec-11-enoyl → H+ + Glycerophosphoglycerol + octadecenoate  (cytosol)

334. Lysophospholipase L2 (2-acylglycerophosphotidate, n-C12:0) (rxn08817), EC 3.1.1.5
   H2O + 2-dodecanoyl-sn-glycerol 3-phosphate → H+ + Glycerol-3-phosphate + ddca  (cytosol)

335. Lysophospholipase L2 (2-acylglycerophosphotidate, n-C14:0) (rxn08818), EC 3.1.1.5
   H2O + 2-tetradecanoyl-sn-glycerol 3-phosphate → H+ + Glycerol-3-phosphate + Myristic acid  (cytosol)

336. Lysophospholipase L2 (2-acylglycerophosphotidate, n-C14:1) (rxn08819), EC 3.1.1.5
   H2O + 2-tetradec-7-enoyl-sn-glycerol 3-phosphate → H+ + Glycerol-3-phosphate + tetradecenoate  (cytosol)

337. Lysophospholipase L2 (2-acylglycerophosphotidate, n-C16:0) (rxn08820), EC 3.1.1.5
   H2O + 2-hexadecanoyl-sn-glycerol 3-phosphate → H+ + Glycerol-3-phosphate + Palmitate  (cytosol)

338. Lysophospholipase L2 (2-acylglycerophosphotidate, n-C16:1) (rxn08821), EC 3.1.1.5
   H2O + 2-hexadec-9-enoyl-sn-glycerol 3-phosphate → H+ + Glycerol-3-phosphate + hexadecenoate  (cytosol)

339. Lysophospholipase L2 (2-acylglycerophosphotidate, n-C18:0) (rxn08822), EC 3.1.1.5
   H2O + 2-octadecanoyl-sn-glycerol 3-phosphate → H+ + Glycerol-3-phosphate + ocdca  (cytosol)

340. Lysophospholipase L2 (2-acylglycerophosphotidate, n-C18:1) (rxn08823), EC 3.1.1.5
   H2O + 2-octadec-11-enoyl-sn-glycerol 3-phosphate → H+ + Glycerol-3-phosphate + octadecenoate  (cytosol)

341. Lysophospholipase L2 (2-acylglycerophosphoethanolamine, n-C12:0) (rxn08838), EC 3.1.1.5
   H2O + 2-Acyl-sn-glycero-3-phosphoethanolamine dodecanoyl → H+ + Glycerophosphoethanolamine + ddca  (cytosol)

342. Lysophospholipase L2 (2-acylglycerophosphoethanolamine, n-C14:0) (rxn08839), EC 3.1.1.5
   H2O + 2-Acyl-sn-glycero-3-phosphoethanolamine tetradecanoyl → H+ + Glycerophosphoethanolamine + Myristic acid  (cytosol)

343. Lysophospholipase L2 (2-acylglycerophosphoethanolamine, n-C14:1) (rxn08840), EC 3.1.1.5
   H2O + 2-Acyl-sn-glycero-3-phosphoethanolamine tetradec-7-enoyl → H+ + Glycerophosphoethanolamine + tetradecenoate  (cytosol)

344. Lysophospholipase L2 (2-acylglycerophosphoethanolamine, n-C16:0) (rxn08841), EC 3.1.1.5
   H2O + 2-Acyl-sn-glycero-3-phosphoethanolamine (n-C16:0) → H+ + Palmitate + Glycerophosphoethanolamine  (cytosol)

345. Lysophospholipase L2 (2-acylglycerophosphoethanolamine, n-C16:1) (rxn08842), EC 3.1.1.5
   H2O + 2-Acyl-sn-glycero-3-phosphoethanolamine hexadec-9-enoyl → H+ + Glycerophosphoethanolamine + hexadecenoate  (cytosol)

346. Lysophospholipase L2 (2-acylglycerophosphoethanolamine, n-C18:0) (rxn08843), EC 3.1.1.5
   H2O + 2-Acyl-sn-glycero-3-phosphoethanolamine (n-C18:0) → H+ + Glycerophosphoethanolamine + ocdca  (cytosol)

347. Lysophospholipase L2 (2-acylglycerophosphoethanolamine, n-C18:1) (rxn08844), EC 3.1.1.5
   H2O + 2-Acyl-sn-glycero-3-phosphoethanolamine octadec-11-enoyl → H+ + Glycerophosphoethanolamine + octadecenoate  (cytosol)

348. Lysophospholipase L2 (2-acylglycerophosphoglycerol, n-C12:0) (rxn08845), EC 3.1.1.5
   H2O + 2-Acyl-sn-glycero-3-phosphoglycerol dodecanoyl → H+ + ddca + Glycerophosphoglycerol  (cytosol)

349. Lysophospholipase L2 (2-acylglycerophosphoglycerol, n-C14:0) (rxn08846), EC 3.1.1.5
   H2O + 2-Acyl-sn-glycero-3-phosphoglycerol tetradecanoyl → H+ + Glycerophosphoglycerol + Myristic acid  (cytosol)

350. Lysophospholipase L2 (2-acylglycerophosphoglycerol, n-C14:1) (rxn08847), EC 3.1.1.5
   H2O + 2-Acyl-sn-glycero-3-phosphoglycerol tetradec-7-enoyl → H+ + Glycerophosphoglycerol + tetradecenoate  (cytosol)

351. Lysophospholipase L2 (2-acylglycerophosphoglycerol, n-C16:0) (rxn08848), EC 3.1.1.5
   H2O + 2-Acyl-sn-glycero-3-phosphoglycerol hexadecanoyl → H+ + Palmitate + Glycerophosphoglycerol  (cytosol)

352. Lysophospholipase L2 (2-acylglycerophosphoglycerol, n-C16:1) (rxn08849), EC 3.1.1.5
   H2O + 2-Acyl-sn-glycero-3-phosphoglycerol hexadec-9-enoyl → H+ + Glycerophosphoglycerol + hexadecenoate  (cytosol)

353. Lysophospholipase L2 (2-acylglycerophosphoglycerol, n-C18:0) (rxn08850), EC 3.1.1.5
   H2O + 2-Acyl-sn-glycero-3-phosphoglycerol octadecanoyl → H+ + ocdca + Glycerophosphoglycerol  (cytosol)

354. Lysophospholipase L2 (2-acylglycerophosphoglycerol, n-C18:1) (rxn08851), EC 3.1.1.5
   H2O + 2-Acyl-sn-glycero-3-phosphoglycerol octadec-11-enoyl → H+ + Glycerophosphoglycerol + octadecenoate  (cytosol)

355. Lysyl-tRNA synthetase (rxn08857), EC 6.1.1.6
   ATP + L-Lysine + H+ + tRNA(Lys) → PPi + AMP + L-Lysine-tRNA (Lys)  (cytosol)

356. murein L,D-carboxypeptidase (murein5px4p) (periplasm) (rxn08926), EC 3.4.17.13
   H2O + two disacharide linked murein units, pentapeptide crosslinked tetrapeptide (A2pm->D-ala) (middle of chain) ⇌ Ala-Ala + two disacharide linked murein units, tripeptide crosslinked tetrapeptide (A2pm->D-ala) (middle of chain)  (cytosol)

357. murein L,D-carboxypeptidase (murein5p5p) (periplasm) (rxn08928), EC 3.4.17.13
   H2O + two linked disacharide pentapeptide murein units (uncrosslinked, middle of chain) ⇌ Ala-Ala + two linked disacharide pentapeptide and tripeptide murein units (uncrosslinked, middle of chain)  (cytosol)

358. Nucleoside triphosphate tripolyhydrolase (rxn09016), EC 3.1.5.1
   H2O + GTP → H+ + Guanosine + Triphosphate  (cytosol)

359. polyphosphate kinase (rxn09176), EC 2.7.4.1
   ATP + Phosphate + H+ ⇌ ADP + PPi  (cytosol)

360. L-sorbitol dehydrogenase (L-sorbose-producing) (rxn09395), EC 1.1.1.14
   NADH + H+ + L-Sorbose → NAD + D-Gulitol  (cytosol)

361. 1,4-alpha-glucan branching enzyme (rxn09399), EC 2.4.1.18
   Amylose ⇌ Glycogen  (cytosol)

362. cpd00155 phosphorylase (rxn05740), EC 2.4.1.1
   Phosphate + H+ + Glycogen ⇌ Glucose-1-phosphate + glycogen(n-1)  (cytosol)

363. glycogen phosphorylase (rxn10363), EC 2.4.1.1
   Phosphate + H+ + branching glycogen ⇌ Glucose-1-phosphate + glycogen(n-1)branch  (cytosol)

364. glycogen synthase (ADPGlc) (rxn08615), EC 2.4.1.21
   ADPglucose + glycogen(n-1) ⇌ ADP + Glycogen  (cytosol)

365. 1,4-alpha-glucan branching enzyme (glycogen -> bglycogen) (rxn08605), EC 2.4.1.18
   Glycogen ⇌ branching glycogen  (cytosol)

366. glutamate-5-semialdehyde dehydrogenase (rxn09412), EC 1.2.1.41
   NADH + L-Glutamyl 5-phosphate ⇌ NAD + Phosphate + L-Glutamate5-semialdehyde  (cytosol)

367. fatty-acid--CoA ligase (n-C26:0), peroxisomal (rxn09445), EC 6.2.1.3
   ATP + CoA + H+ + hexacosanoate → PPi + AMP + Hexacosanoyl-CoA  (cytosol)

368. fatty-acid--CoA ligase (n-C24:0), peroxisomal (rxn09446), EC 6.2.1.3
   ATP + CoA + H+ + tetracosanoate → PPi + AMP + Lignoceroyl-CoA  (cytosol)

369. fatty-acid--CoA ligase (octadecynoate) (rxn09447), EC 6.2.1.3
   ATP + CoA + H+ + octadecynoate → PPi + AMP + Octadecynoyl-CoA  (cytosol)

370. 3-hydroxyacyl-CoA dehydratase (3-hydroxyhexacosyl-CoA), peroxisomal (rxn09473), EC 4.2.1.17
   H2O + trans-Hexacos-2-enoyl-CoA ⇌ (S)-3-Hydroxyhexacosyl-CoA  (cytosol)

371. NADH dehydrogenase, mitochondrial (rxn09523), EC 1.6.99.3
   NADH + H+ + Ubiquinone-6 → NAD + Ubiquinol-6  (cytosol)

372. biotin synthase (rxn09531), EC 2.8.1.6
   S + Dethiobiotin → 2 H+ + BIOT  (cytosol)

373. 4-amino-5-hydroxymethyl-2-methylpyrimidine synthetase (rxn09633)
   AIR → Phosphate + Glycolaldehyde + Toxopyrimidine  (cytosol)

374. cytosine 5-methyltransferase (rxn09888), EC 2.1.1.37
   S-Adenosyl-L-methionine + Cytosine → S-Adenosyl-homocysteine + H+ + 5-Methylcytosine  (cytosol)

375. dihydroxy-acid dehydratase (2,3-dihydroxy-3-methylpentanoate) (rxn09889), EC 4.2.1.9
   2,3-Dihydroxy-3-methylvalerate → H2O + (R)-2-Oxo-3-methylpentanoate  (cytosol)

376. alpha-amylase (rxn09952), EC 3.2.1.1
   Starch ⇌ Dextrin  (cytosol)

377. alpha-N-arabinofuranosidase (rxn09988), EC 3.2.1.55
   2 H2O + Arabinan ⇌ 3 L-Arabinose  (cytosol)

378. xylan 1,4-beta-xylosidase (rxn09995), EC 3.2.1.37
   H2O + 1,4-beta-D-Xylan ⇌ Xylose  (cytosol)

379. fatty-acid--CoA ligase (Iso-C16:1) (rxn10019), EC 6.2.1.3
   ATP + CoA + Fatty acid (Iso-C16:1) → PPi + AMP + Iso-C16:1 CoA  (cytosol)

380. fatty-acid--CoA ligase (anteiso-C17:1) (rxn10020), EC 6.2.1.3
   ATP + CoA + Fatty acid (Anteiso-C17:1) → PPi + AMP + Anteiso-C17:1 CoA  (cytosol)

381. fatty-acid--CoA ligase (Iso-C17:1) (rxn10021), EC 6.2.1.3
   ATP + CoA + Fatty acid (Iso-C17:1) → PPi + AMP + Iso-C17:1 CoA  (cytosol)

382. dCMP deaminase (CMP) (rxn10054), EC 3.5.4.12
   H2O + CMP + H+ → NH3 + UMP  (cytosol)

383. UDPMurAc(oyl-L-Ala-D-gamma-Glu-L-Lys-D-Ala-D-Ala):undecaprenyl- (rxn03902), EC 2.7.8.13
   Undecaprenylphosphate + UDP-N-acetylmuramoyl-L-alanyl-D-glutamyl-L-lysyl-D-alanyl-D-alanine ⇌ UMP + N-acetylmuramoyl-L-alanyl-D-glutamyl-L-lysyl-D-alanyl-D-alanine-diphosphoundecaprenol  (cytosol)

384. UDP-N-acetylglucosamine-N-acetylmuramyl-(pentapeptide)pyrophosphoryl-undecaprenol N-acetylglucosamine transferase (rxn03405), EC 2.4.1.227
   UDP-N-acetylglucosamine + N-acetylmuramoyl-L-alanyl-D-glutamyl-L-lysyl-D-alanyl-D-alanine-diphosphoundecaprenol ⇌ UDP + Undecaprenyl-diphospho-N-acetylmuramoyl-(N-acetylglucosamine)-L-alanyl-D-glutamyl-L-lysyl-D-alanyl-D-alanine  (cytosol)

385. Undecaprenyl-diphospho-N-acetylmuramoyl-(N-acetylglucosamine)- (rxn03406), EC 6.3.1.2
   ATP + NH3 + Undecaprenyl-diphospho-N-acetylmuramoyl-(N-acetylglucosamine)-L-alanyl-D-glutamyl-L-lysyl-D-alanyl-D-alanine → ADP + Phosphate + H+ + Undecaprenyl-diphospho-N-acetylmuramoyl-(N-acetylglucosamine)-L-alanyl-D-glutaminyl-L-lysyl-D-alanyl-D-alanine  (cytosol)

386. NAD kinase (GTP) (rxn10056), EC 2.7.1.23
   NAD + GTP → NADP + GDP  (cytosol)

387. NAD kinase (dGTP) (rxn10058), EC 2.7.1.23
   NAD + dGTP → NADP + dGDP  (cytosol)

388. NAD kinase (dTTP) (rxn10060), EC 2.7.1.23
   NAD + TTP → NADP + dTDP  (cytosol)

389. cob(I)alamin adenosyltransferase (rxn10091), EC 2.5.1.17
   H2O + ATP + Cbl ⇌ Phosphate + PPi + Calomide  (cytosol)

390. CDP-glycerol:poly(glycerophosphate) glycerophosphotransferase (rxn10192), EC 2.7.8.12
   45 CDPglycerol + N-Acetyl-beta-D-mannosaminyl-1,4-N-acetyl-D- glucosaminyldiphosphoundecaprenol → 45 CMP + Prenol-45n teichoic acid  (cytosol)

391. Poly(glycerol-phosphate) alpha-glucosyltransferase (rxn10193), EC 2.4.1.52
   45 UDP-glucose + Prenol-45n teichoic acid → 45 UDP + Prenol-45n teichoic acid-glucose substituted  (cytosol)

392. Teichoic acid (unsubstituted) export (rxn10194), EC 3.6.3.40
   Prenol-45n teichoic acid + Peptidoglycan polymer (n-1 subunits) → Undecaprenylphosphate + glycerol teichoic acid (n=45), linked, unsubstituted  (cytosol)

393. Teichoic acid (D-alanine substituted) export (rxn10196), EC 3.6.3.40
   Prenol-45n teichoic acid-alanine substituted + Peptidoglycan polymer (n-1 subunits) → Undecaprenylphosphate + glycerol teichoic acid (n=45), linked, D-ala substituted  (cytosol)

394. isoheptadecanoyl-phosphatidylserine decarboxylase (rxn10232), EC 4.1.1.65
   CO2 + Diisoheptadecanoylphosphatidylethanolamine → 2 H+ + Diisoheptadecanoylphosphatidylserine  (cytosol)

395. anteisoheptadecanoyl-phosphatidylserine decarboxylase (rxn10233), EC 4.1.1.65
   CO2 + Dianteisoheptadecanoylphosphatidylethanolamine → 2 H+ + Dianteisoheptadecanoylphosphatidylserine  (cytosol)

396. isotetradecanoyl-phosphatidylserine decarboxylase (rxn10234), EC 4.1.1.65
   CO2 + Diisotetradecanoylphosphatidylethanolamine → 2 H+ + Diisotetradecanoylphosphatidylserine  (cytosol)

397. isopentadecanoyl-phosphatidylserine decarboxylase (rxn10235), EC 4.1.1.65
   CO2 + Diisopentadecanoylphosphatidylethanolamine → 2 H+ + Diisopentadecanoylphosphatidylserine  (cytosol)

398. anteisopentadecanoyl-phosphatidylserine decarboxylase (rxn10236), EC 4.1.1.65
   CO2 + Dianteisopentadecanoylphosphatidylethanolamine → 2 H+ + Dianteisopentadecanoylphosphatidylserine  (cytosol)

399. isohexadecanoyl-phosphatidylserine decarboxylase (rxn10237), EC 4.1.1.65
   CO2 + Diisohexadecanoylphosphatidylethanolamine → 2 H+ + Diisohexadecanoylphosphatidylserine  (cytosol)

400. isoheptadecanoyl-Diacylglycerol kinase (rxn10253), EC 2.7.1.107
   ATP + 1,2-Diisoheptadecanoyl-sn-glycerol → ADP + 1,2-diisoheptadecanoyl-sn-glycerol 3-phosphate  (cytosol)

401. anteisoheptadecanoyl-Diacylglycerol kinase (rxn10254), EC 2.7.1.107
   ATP + 1,2-Dianteisoheptadecanoyl-sn-glycerol → ADP + 1,2-dianteisoheptadecanoyl-sn-glycerol 3-phosphate  (cytosol)

402. isotetradecanoyl-Diacylglycerol kinase (rxn10255), EC 2.7.1.107
   ATP + 1,2-Diisotetradecanoyl-sn-glycerol → ADP + 1,2-diisotetradecanoyl-sn-glycerol 3-phosphate  (cytosol)

403. isopentadecanoyl-Diacylglycerol kinase (rxn10256), EC 2.7.1.107
   ATP + 1,2-Diisopentadecanoyl-sn-glycerol → ADP + 1,2-diisopentadecanoyl-sn-glycerol 3-phosphate  (cytosol)

404. anteisopentadecanoyl-Diacylglycerol kinase (rxn10257), EC 2.7.1.107
   ATP + 1,2-Dianteisopentadecanoyl-sn-glycerol → ADP + 1,2-dianteisopentadecanoyl-sn-glycerol 3-phosphate  (cytosol)

405. isohexadecanoyl-Diacylglycerol kinase (rxn10258), EC 2.7.1.107
   ATP + 1,2-Diisohexadecanoyl-sn-glycerol → ADP + 1,2-diisohexadecanoyl-sn-glycerol 3-phosphate  (cytosol)

406. palmitoyl-lipoteichoic acid synthesis (n=24), linked, unsubstituted (rxn10289), EC 2.7.8.12
   24 CDPglycerol + Diglucosyl-1,2 dipalmitoylglycerol → 24 CMP + Palmitoyllipoteichoic acid (n=24), linked, unsubstituted  (cytosol)

407. palmitoyl-lipoteichoic acid synthesis (n=24), linked, glucose substituted (rxn10298), EC 2.4.1.52
   24 UDP-glucose + Palmitoyllipoteichoic acid (n=24), linked, unsubstituted → 24 UDP + Palmitoyllipoteichoic acid (n=24), linked, glucose substituted  (cytosol)

408. myristoyl-lipoteichoic acid synthesis (n=24), linked, unsubstituted (rxn10290), EC 2.7.8.12
   24 CDPglycerol + Diglucosyl-1,2 dimyristoylglycerol → 24 CMP + Myristoyllipoteichoic acid (n=24), linked, unsubstituted  (cytosol)

409. myristoyl-lipoteichoic acid synthesis (n=24), linked, glucose substituted (rxn10299), EC 2.4.1.52
   24 UDP-glucose + Myristoyllipoteichoic acid (n=24), linked, unsubstituted → 24 UDP + Myristoyllipoteichoic acid (n=24), linked, glucose substituted  (cytosol)

410. stearoyl-lipoteichoic acid synthesis (n=24), linked, unsubstituted (rxn10291), EC 2.7.8.12
   24 CDPglycerol + Diglucosyl-1,2 distearoylglycerol → 24 CMP + Stearoyllipoteichoic acid (n=24), linked, unsubstituted  (cytosol)

411. stearoyl-lipoteichoic acid synthesis (n=24), linked, glucose substituted (rxn10300), EC 2.4.1.52
   24 UDP-glucose + Stearoyllipoteichoic acid (n=24), linked, unsubstituted → 24 UDP + Stearoyllipoteichoic acid (n=24), linked, glucose substituted  (cytosol)

412. isoheptadecanoyl-lipoteichoic acid synthesis (n=24), linked, unsubstituted (rxn10292), EC 2.7.8.12
   24 CDPglycerol + Diglucosyl-1,2 diisoheptadecanoylglycerol → 24 CMP + Isoheptadecanoyllipoteichoic acid (n=24), linked, unsubstituted  (cytosol)

413. isoheptadecanoyl-lipoteichoic acid synthesis (n=24), linked, glucose substituted (rxn10301), EC 2.4.1.52
   24 UDP-glucose + Isoheptadecanoyllipoteichoic acid (n=24), linked, unsubstituted → 24 UDP + Isoheptadecanoyllipoteichoic acid (n=24), linked, glucose substituted  (cytosol)

414. anteisoheptadecanoyl-lipoteichoic acid synthesis (n=24), linked, unsubstituted (rxn10293), EC 2.7.8.12
   24 CDPglycerol + Diglucosyl-1,2 dianteisoheptadecanoylglycerol → 24 CMP + Anteisoheptadecanoyllipoteichoic acid (n=24), linked, unsubstituted  (cytosol)

415. anteisoheptadecanoyl-lipoteichoic acid synthesis (n=24), linked, glucose substituted (rxn10302), EC 2.4.1.52
   24 UDP-glucose + Anteisoheptadecanoyllipoteichoic acid (n=24), linked, unsubstituted → 24 UDP + Anteisoheptadecanoyllipoteichoic acid (n=24), linked, glucose substituted  (cytosol)

416. isotetradecanoyl-lipoteichoic acid synthesis (n=24), linked, unsubstituted (rxn10294), EC 2.7.8.12
   24 CDPglycerol + Diglucosyl-1,2 diisotetradecanoylglycerol → 24 CMP + Isotetradecanoyllipoteichoic acid (n=24), linked, unsubstituted  (cytosol)

417. isotetradecanoyl-lipoteichoic acid synthesis (n=24), linked, glucose substituted (rxn10303), EC 2.4.1.52
   24 UDP-glucose + Isotetradecanoyllipoteichoic acid (n=24), linked, unsubstituted → 24 UDP + Isotetradecanoyllipoteichoic acid (n=24), linked, glucose substituted  (cytosol)

418. isopentadecanoyl-lipoteichoic acid synthesis (n=24), linked, unsubstituted (rxn10295), EC 2.7.8.12
   24 CDPglycerol + Diglucosyl-1,2 diisopentadecanoylglycerol → 24 CMP + Isopentadecanoyllipoteichoic acid (n=24), linked, unsubstituted  (cytosol)

419. isopentadecanoyl-lipoteichoic acid synthesis (n=24), linked, glucose substituted (rxn10304), EC 2.4.1.52
   24 UDP-glucose + Isopentadecanoyllipoteichoic acid (n=24), linked, unsubstituted → 24 UDP + Isopentadecanoyllipoteichoic acid (n=24), linked, glucose substituted  (cytosol)

420. anteisopentadecanoyl-lipoteichoic acid synthesis (n=24), linked, unsubstituted (rxn10296), EC 2.7.8.12
   24 CDPglycerol + Diglucosyl-1,2 dianteisopentadecanoylglycerol → 24 CMP + Anteisopentadecanoyllipoteichoic acid (n=24), linked, unsubstituted  (cytosol)

421. anteisopentadecanoyl-lipoteichoic acid synthesis (n=24), linked, glucose substituted (rxn10305), EC 2.4.1.52
   24 UDP-glucose + Anteisopentadecanoyllipoteichoic acid (n=24), linked, unsubstituted → 24 UDP + Anteisopentadecanoyllipoteichoic acid (n=24), linked, glucose substituted  (cytosol)

422. isohexadecanoyl-lipoteichoic acid synthesis (n=24), linked, unsubstituted (rxn10297), EC 2.7.8.12
   24 CDPglycerol + Diglucosyl-1,2 diisohexadecanoylglycerol → 24 CMP + Isohexadecanoyllipoteichoic acid (n=24), linked, unsubstituted  (cytosol)

423. isohexadecanoyl-lipoteichoic acid synthesis (n=24), linked, glucose substituted (rxn10306), EC 2.4.1.52
   24 UDP-glucose + Isohexadecanoyllipoteichoic acid (n=24), linked, unsubstituted → 24 UDP + Isohexadecanoyllipoteichoic acid (n=24), linked, glucose substituted  (cytosol)

424. fatty-acid--CoA ligase (Iso-C14:0) (rxn10404), EC 6.2.1.3
   ATP + CoA + H+ + fa1 → PPi + AMP + Iso-C14:0 CoA  (cytosol)

425. fatty-acid--CoA ligase (anteiso-C15:0) (rxn10405), EC 6.2.1.3
   ATP + CoA + H+ + fa4 → PPi + AMP + Anteiso-C15:0 CoA  (cytosol)

426. fatty-acid--CoA ligase (Iso-C15:0) (rxn10406), EC 6.2.1.3
   ATP + CoA + H+ + fa3 → PPi + AMP + Iso-C15:0 CoA  (cytosol)

427. fatty-acid--CoA ligase (Iso-C16:0) (rxn10407), EC 6.2.1.3
   ATP + CoA + H+ + fa6 → PPi + AMP + Iso-C16:0 CoA  (cytosol)

428. fatty-acid--CoA ligase (anteiso-C17:0) (rxn10408), EC 6.2.1.3
   ATP + CoA + H+ + fa12 → PPi + AMP + Anteiso-C17:0 CoA  (cytosol)

429. fatty-acid--CoA ligase (Iso-C17:0) (rxn10409), EC 6.2.1.3
   ATP + CoA + H+ + fa11 → PPi + AMP + Iso-C17:0 CoA  (cytosol)

430. S-Adenosyl-L-methionine:tRNA (guanine-N1-)-methyltransferase (rxn11548), EC 2.1.1.31
   S-Adenosyl-L-methionine + tRNA guanine → S-Adenosyl-homocysteine + H+ + tRNA containing N1-methylguanine  (cytosol)

431. S-Adenosyl-L-methionine:tRNA (guanine-N7-)-methyltransferase (rxn11550), EC 2.1.1.33
   S-Adenosyl-L-methionine + tRNA guanine → S-Adenosyl-homocysteine + tRNA containing N7-methylguanine  (cytosol)

432. rxn11599, EC 3.5.2.6
   H2O + Penicillin G → H+ + Benzylpenicilloic acid  (cytosol)

433. 4-(phosphonooxy)threonine:NAD oxidoreductase (rxn11663), EC 1.1.1.262
   NAD + 4-(Phosphonooxy)-threonine ⇌ NADH + CO2 + 3-Amino-2-oxopropyl phosphate  (cytosol)

434. ferrochelatase (rxn12218)
   Fe2+ + Protoporphyrin ⇌ Heme + 2 H+  (cytosol)

435. muconate cycloisomerase (rxn12678), EC 5.5.1.1
   H+ + cis,cis-Muconate ⇌ mucolactone  (cytosol)

436. adenine phosphoribosyltransferase (rxn12778), EC 2.4.2.7
   PPi + AICAR ⇌ PRPP + C04051  (cytosol)

437. 3-Hydroxybutyryl-CoA-hydratase (rxn13420)
   H2O + Crotonyl-CoA ⇌ 3-Hydroxybutyryl-CoA  (cytosol)

438. 3-Hydroxybutyryl-CoA-reductase (rxn13421)
   NAD + 3-Hydroxybutyryl-CoA ⇌ NADH + H+ + Acetoacetyl-CoA  (cytosol)

439. ferredoxin-NADP reductase (rxn13705), EC 1.18.1.2
   NADP + H+ + ferrodoxin (reduced form 4:2) ⇌ NADPH + ferrodoxin (oxidized form 4:2)  (cytosol)

440. NADH dehydrogenase (methylmenaquinone7 & no proton) (rxn13728), EC 1.6.99.3
   NADH + H+ + methylmenaquinone 7 → NAD + methymenaquinol 7  (cytosol)

441. proline oxidase (rxn13741), EC 1.5.1.2
   L-Proline + Ubiquinone-8 → H+ + 1-Pyrroline-5-carboxylate + Ubiquinol-8  (cytosol)

442. Spermidine dehydrogenase (rxn13906)
   4-Aminobutanal + 1,3-Propanediamine + FADH2 → H2O + FAD + Spermidine  (cytosol)

443. Peptidoglycan subunit synthesis (rxn13936)
   2 Undecaprenyl-diphospho-N-acetylmuramoyl--N-acetylglucosamine-L-ala-D-glu-meso-2-6-diaminopimeloyl-D-ala-D-ala → 2 H+ + 2 Bactoprenyl diphosphate + two linked disacharide pentapeptide murein units (uncrosslinked, middle of chain)  (cytosol)

444. [enzyme]-S-sulfanylcysteine:tRNA-uridine sulfurtransferase(ATP-hydrolysing) (rxn14132), EC 2.8.1.4
   ATP + tRNA uridine + C15812 ⇌ PPi + AMP + C15811 + tRNA containing s2U  (cytosol)

445. ATP:[protein]-L-tyrosine O-phosphotransferase (receptor-type) (rxn06181), EC 2.7.10.1, 2.7.10.2, 2.7.12.1, 2.7.12.2
   ATP + Protein tyrosine → ADP + Protein tyrosine phosphate  (cytosol)

446. Protein-tyrosine-phosphate phosphohydrolase (rxn06182), EC 3.1.3.48
   H2O + Protein tyrosine phosphate → Phosphate + H+ + Protein tyrosine  (cytosol)